# Cardiolipin Biosynthesis CL(14:0/i-14:0/20:0/22:0) (PW204758)

Organism: Homo sapiens
Category: Metabolic

## Summary
Cardiolipin (CL) is an important component of the inner mitochondrial membrane where it constitutes about 20% of the total lipid composition. It is essential for the optimal function of numerous enzymes that are involved in mitochondrial energy metabolism (Wikipedia). Cardiolipin biosynthesis occurs mainly in the mitochondria, but there also exists an alternative synthesis route for CDP-diacylglycerol that takes place in the endoplasmic reticulum. This second route may supplement this pathway. All membrane-localized enzymes are coloured dark green in the image. First, dihydroxyacetone phosphate (or glycerone phosphate) from glycolysis is used by the cytosolic enzyme glycerol-3-phosphate dehydrogenase [NAD(+)] to synthesize sn-glycerol 3-phosphate. Second, the mitochondrial outer membrane enzyme glycerol-3-phosphate acyltransferase esterifies an acyl-group to the sn-1 position of sn-glycerol 3-phosphate to form 1-acyl-sn-glycerol 3-phosphate (lysophosphatidic acid or LPA). Third, the enzyme 1-acyl-sn-glycerol-3-phosphate acyltransferase converts LPA into phosphatidic acid (PA or 1,2-diacyl-sn-glycerol 3-phosphate) by esterifying an acyl-group to the sn-2 position of the glycerol backbone. PA is then transferred to the inner mitochondrial membrane to continue cardiolipin synthesis. Fourth, magnesium-dependent phosphatidate cytidylyltransferase catalyzes the conversion of PA into CDP-diacylglycerol. Fifth, CDP-diacylglycerol--glycerol-3-phosphate 3-phosphatidyltransferase synthesizes phosphatidylglycerophosphate (PGP). Sixth, phosphatidylglycerophosphatase and protein-tyrosine phosphatase dephosphorylates PGP to form phosphatidylglycerol (PG). Last, cardiolipin synthase catalyzes the synthesis of cardiolipin by transferring a phosphatidyl group from a second CDP-diacylglycerol to PG. It requires a divalent metal cation cofactor.

## Reactions among these elements
1. Dihydroxyacetone phosphate + NADH => Glycerol 3-phosphate + NAD; catalyst: Glycerol-3-phosphate dehydrogenase [NAD(+)], cytoplasmic (GPD1)
2. Tetradecanoyl-CoA  + Glycerol 3-phosphate => Coenzyme A + LysoPA(14:0/0:0); catalyst: Glycerol-3-phosphate acyltransferase (GPAM), glycerol-3-phosphate acyltransferase

## Proteins
Glycerol-3-phosphate dehydrogenase [NAD(+)], cytoplasmic (GPD1, P21695); 1-Acyl-sn-glycerol-3-phosphate acyltransferase epsilon (AGPAT5, Q9NUQ2); Phosphatidate cytidylyltransferase 2 (CDS2, O95674); CDP-diacylglycerol--glycerol-3-phosphate 3-phosphatidyltransferase, mitochondrial (PGS1, Q32NB8); Phosphatidylglycerophosphatase and protein-tyrosine phosphatase 1 (PTPMT1, Q8WUK0); Cardiolipin synthase (CRLS1, Q9UJA2); Glycerol-3-phosphate acyltransferase

## Genes in the diagram
GPAM

## Metabolites
CDP-DG(20:0/22:0); Coenzyme A; Cytidine monophosphate; Cytidine triphosphate; Dihydroxyacetone phosphate; Glycerol 3-phosphate; Hydrogen Ion; Isotetradecanoyl-CoA; LysoPA(14:0/0:0); NAD; NADH; PG(16:0/16:0); Phosphate; Pyrophosphate; Tetradecanoyl-CoA ; Water

## References
PMID 16678169, PMID 21173190, PMID 22409430, PMID 18238778, PMID 16460752